# Cardiolipin Biosynthesis CL(12:0/a-13:0/16:0/i-21:0) (SMP0266113)

Organism: Mus musculus
Category: Metabolite Pathway / Metabolic

## Description
Cardiolipin (CL) is an important component of the inner mitochondrial membrane where it constitutes about 20% of the total lipid composition. It is essential for the optimal function of numerous enzymes that are involved in mitochondrial energy metabolism (Wikipedia). Cardiolipin biosynthesis occurs mainly in the mitochondria, but there also exists an alternative synthesis route for CDP-diacylglycerol that takes place in the endoplasmic reticulum. This second route may supplement this pathway. All membrane-localized enzymes are coloured dark green in the image. First, dihydroxyacetone phosphate (or glycerone phosphate) from glycolysis is used by the cytosolic enzyme glycerol-3-phosphate dehydrogenase [NAD(+)] to synthesize sn-glycerol 3-phosphate. Second, the mitochondrial outer membrane enzyme glycerol-3-phosphate acyltransferase esterifies an acyl-group to the sn-1 position of sn-glycerol 3-phosphate to form 1-acyl-sn-glycerol 3-phosphate (lysophosphatidic acid or LPA). Third, the enzyme 1-acyl-sn-glycerol-3-phosphate acyltransferase converts LPA into phosphatidic acid (PA or 1,2-diacyl-sn-glycerol 3-phosphate) by esterifying an acyl-group to the sn-2 position of the glycerol backbone. PA is then transferred to the inner mitochondrial membrane to continue cardiolipin synthesis. Fourth, magnesium-dependent phosphatidate cytidylyltransferase catalyzes the conversion of PA into CDP-diacylglycerol. Fifth, CDP-diacylglycerol--glycerol-3-phosphate 3-phosphatidyltransferase synthesizes phosphatidylglycerophosphate (PGP). Sixth, phosphatidylglycerophosphatase and protein-tyrosine phosphatase dephosphorylates PGP to form phosphatidylglycerol (PG). Last, cardiolipin synthase catalyzes the synthesis of cardiolipin by transferring a phosphatidyl group from a second CDP-diacylglycerol to PG. It requires a divalent metal cation cofactor.

## Reactions among these elements
1. Dihydroxyacetone phosphate + NADH => Glycerol 3-phosphate + NAD; catalysed by Glycerol-3-phosphate dehydrogenase [NAD(+)], cytoplasmic (Gpd1)
2. Lauroyl-CoA + Glycerol 3-phosphate => Coenzyme A + LysoPA(12:0/0:0); catalysed by Glycerol-3-phosphate acyltransferase (Gpam), glycerol-3-phosphate acyltransferase

## Proteins
Glycerol-3-phosphate dehydrogenase [NAD(+)], cytoplasmic (Gpd1, P13707); Glycerol-3-phosphate dehydrogenase [NAD(+)], cytoplasmic (Gpd1, Q5DTS5); 1-Acyl-sn-glycerol-3-phosphate acyltransferase epsilon (Agpat5, Q9D1E8); 1-acyl-sn-glycerol-3-phosphate acyltransferase epsilon (Agpat5, Q8CGN6); Phosphatidate cytidylyltransferase 2 (Cds2, Q99L43); Phosphatidate cytidylyltransferase 2 (Cds2, Q6NSU1); CDP-diacylglycerol--glycerol-3-phosphate 3-phosphatidyltransferase, mitochondrial (Pgs1, Q8BHF7); CDP-diacylglycerol--glycerol-3-phosphate 3-phosphatidyltransferase, mitochondrial (Pgs1, Q8R4R7); Phosphatidylglycerophosphatase and protein-tyrosine phosphatase 1 (Ptpmt1, Q66GT5); Phosphatidylglycerophosphatase and protein-tyrosine phosphatase 1 (Ptpmt1, Q9D622); Glycerol-3-phosphate acyltransferase; Cardiolipin synthase

## Genes in the diagram
Gpam, Crls1

## Metabolites
Anteisotridecanoyl-CoA; Coenzyme A; Cytidine monophosphate; Cytidine triphosphate; Dihydroxyacetone phosphate; Glycerol 3-phosphate; Hydrogen Ion; Lauroyl-CoA; LysoPA(12:0/0:0); NAD; NADH; PG(16:0/16:0); Phosphate; Pyrophosphate; Water

## References
PMID 3027100, PMID 3755721, PMID 3015943, PMID 1721057, PMID 16682971, PMID 16141072